Escherichia_albertii_Metacyc (JunGeng/Microbiota-D3): citrate lyase activation
Organism: Escherichia albertii
3 reactions and 3 genes.

1. 2-(5''-triphosphoribosyl)-3'-dephosphocoenzyme-A synthase;triphosphoribosyl-dephospho-CoA synthase (2.7.8.25-RXN), EC 2.4.2.52
   ATP + 3'-dephospho-CoA + H+ → 2'-(5''-triphospho-alpha-D-ribosyl)-3'-dephospho-CoA + adenine  (system)
   Genes: WP_000062440.1

2. apo-citrate lyase phosphoribosyl-dephospho-CoA transferase (2.7.7.61-RXN), EC 2.7.7.61
   2'-(5''-triphospho-alpha-D-ribosyl)-3'-dephospho-CoA + APO-CITRATE-LYASE → HOLO-CITRATE-LYASE + diphosphate + H+  (system)
   Genes: WP_000550430.1

3. [citrate [pro-3S]-lyase] ligase (CITC-RXN), EC 6.2.1.22
   acetate + ATP + HOLO-CITRATE-LYASE → AMP + CITRATE-LYASE + diphosphate  (system)
   Genes: citC [WP_000467726.1]